A KEGG organism pathway
Organism: Yersinia enterocolitica 2516-87 (Prokaryotes > Bacteria > Enterobacteria > Yersinia)
The steps and any description are KEGG's general ones. This genome's genes are matched to them by orthology.

Reaction sequence 1 (genes listed for only part of it)
Step 1: D-Glucose 1-phosphate => dTDP-glucose. dTTP + D-Glucose 1-phosphate <=> Diphosphate + dTDP-glucose (R02328, EC 2.7.7.24). Catalysed by glucose-1-phosphate thymidylyltransferase: rfbA (CH48_1867).
Step 2: dTDP-glucose => dTDP-4-oxo-6-deoxy-D-glucose. dTDP-glucose <=> dTDP-4-oxo-6-deoxy-D-glucose + H2O (R06513, EC 4.2.1.46). Catalysed by dTDP-glucose 4,6-dehydratase: rfbB (CH48_1866).
Step 3: dTDP-4-oxo-6-deoxy-D-glucose => dTDP-4-dehydro-beta-L-rhamnose. Reaction R06514. No gene is listed for this step.
Step 4: dTDP-4-dehydro-beta-L-rhamnose => dTDP-L-rhamnose. Reaction R02777. No gene is listed for this step.

Compounds on the reference map, across all species
D-Glucose 1-phosphate; dTDP-4-dehydro-beta-L-rhamnose; dTDP-glucose; dTDP-6-deoxy-beta-L-talose; dTDP-L-rhamnose; dTDP-4-amino-4,6-dideoxy-D-glucose; dTDP-D-glucuronate; dTDP-3,4-dioxo-2,6-dideoxy-D-glucose; dTDP-D-fucose; dTDP-4-dimethylamino-4,6-dideoxy-5-C-methyl-D-allose; dTDP-4-oxo-5-C-methyl-L-rhamnose; dTDP-4-amino-4,6-dideoxy-5-C-methyl-D-allose; dTDP-4-oxo-6-deoxy-D-glucose; dTDP-3-oxo-6-deoxy-D-glucose; dTDP-3-oxo-4,6-dideoxy-D-glucose; dTDP-3-amino-3,4,6-trideoxy-D-glucose; dTDP-D-desosamine; dTDP-6-deoxy-D-allose; dTDP-3-methyl-4-oxo-2,6-dideoxy-L-allose; dTDP-L-mycarose; Maltol; dTDP-L-megosamine; dTDP-L-olivose; dTDP-L-oleandrose; dTDP-4-oxo-2,6-dideoxy-D-glucose; dTDP-3-amino-3,6-dideoxy-D-glucose; dTDP-4-oxo-6-deoxy-D-allose; dTDP-4-oxo-2,6-dideoxy-L-mannose; dTDP-4-oxo-2,6-dideoxy-D-allose; dTDP-D-mycaminose; dTDP-3-amino-2,3,6-trideoxy-4-keto-D-glucose; dTDP-5-dimethyl-L-lyxose; dTDP-3-oxo-2,6-dideoxy-D-glucose; dTDP-2,6-dideoxy-D-kanosamine; dTDP-D-angolosamine; dTDP-4-oxo-2,3,6-trideoxy-D-glucose; dTDP-4-amino-2,3,4,6-tetradeoxy-D-glucose; dTDP-D-forosamine; dTDP-3-methyl-4-oxo-2,6-dideoxy-D-glucose; dTDP-3-amino-3,6-dideoxy-alpha-D-galactopyranose; dTDP-3-dimethylamino-3,6-dideoxy-alpha-D-galactopyranose; dTDP-3-dehydro-6-deoxy-alpha-D-galactopyranose; dTDP-3-acetamido-3,6-dideoxy-alpha-D-galactopyranose; dTDP-alpha-D-fucofuranose; dTDP-3-O-methyl-4-oxo-2,6-dideoxy-L-mannose; dTDP-3-N,N-dimethylamino-2,3,6-trideoxy-4-keto-D-glucose; dTDP-3-N,N-dimethylamino-4-oxo-2,3,6-trideoxy-L-allose; dTDP-4-hydroxyamino-4,6-dideoxy-alpha-D-glucose; dTDP-4-deoxy-4-thio-alpha-D-digitoxose; dTDP-3-O-methyl-beta-L-rhamnose; dTDP-4-oxo-alpha-D-xylose; dTDP-4-oxo-2-deoxy-alpha-D-pentos-2-ene; dTDP-4-oxo-2-deoxy-beta-L-xylose; dTDP-4-amino-2,4-dideoxy-beta-L-xylose; dTDP-4-methylamino-2,4-dideoxy-beta-L-xylose; dTDP-4-ethylamino-3-O-methyl-2,4-dideoxy-L-threo-pentopyranose; dTDP-3-methyl-4-oxo-alpha-D-ribopyranose; dTDP-madurosamine

This pathway is Polyketide sugar unit biosynthesis - Yersinia enterocolitica 2516-87.
KEGG pathway yet00523
Class: Metabolism > Metabolism of terpenoids and polyketides

Related pathways
- Novobiocin biosynthesis; Amino sugar and nucleotide sugar metabolism; Streptomycin biosynthesis
